One subsystem of m9-EX_glc_e:2.48-EX_glcn_e:2.48-EX_fru_e:0.44Context_Model (extrevaro/e-merlin), a genome-scale metabolic model of Pseudomonas putida KT2440: 60 reactions and 24 genes.
The model file names no subsystems; reactions are grouped by the subsystem or pathway that their identifiers have in BiGG, VMH, KEGG or MetaCyc, so a group may be only a fragment of its pathway.

1. Aerobactin secretion (to extracellular)
   Aerobactin minus Fe3 [periplasm] + H+ [periplasm] => Aerobactin minus Fe3 [extracellular space] + H+ [cytosol]

2. Aerobactin transport via ton system (extracellular)
   Aerobactin [extracellular space] + H+ [periplasm] => Aerobactin [periplasm] + H+ [cytosol]
   Genes: PP_2193 and PP_5306 and PP_5307 and PP_5308

3. Benzoate transport via diffusion (extracellular to periplasm)
   Benzoate [extracellular space] <=> Benzoate [periplasm]
   Genes: PP_3168

4. L Carnosine transport via diffusion  extracellular to periplasm
   L-Carnosine [extracellular space] <=> L-Carnosine [periplasm]
   Genes: PP_0883

5. Cobinamide transport via ton system (extermal)
   Cobinamide [extracellular space] + H+ [periplasm] => Cobinamide [periplasm] + H+ [cytosol]
   Genes: PP_0525 and PP_5306 and PP_5307 and PP_5308

6. Cob(1)alamin transport via ton system (extermal)
   Cob(I)alamin [extracellular space] + H+ [periplasm] => Cob(I)alamin [periplasm] + H+ [cytosol]
   Genes: PP_0525 and PP_5306 and PP_5307 and PP_5308

7. Cupper transport via ton system  extracellular
   Copper [extracellular space] + H+ [periplasm] => Copper [periplasm] + H+ [cytosol]
   Genes: PP_4838 and PP_5306 and PP_5307 and PP_5308

8. D lysine transport via diffusion  extracellular to periplasm
   D-Lysine [extracellular space] <=> D-Lysine [periplasm]
   Genes: PP_1206

9. Fe-enterobactin transport via ton system (extracellular)
   Fe-enterobactin [extracellular space] + H+ [periplasm] => Fe-enterobactin [periplasm] + H+ [cytosol]
   Genes: PP_2242 and PP_5306 and PP_5307 and PP_5308

10. L Glycinylglutamine transport via diffusion  extracellular to periplasm
   L glycinylglutamine [extracellular space] <=> L glycinylglutamine [periplasm]
   Genes: PP_0883

11. L Histidinylglycine transport via diffusion  extracellular to periplasm
   L glycinylglutamate [extracellular space] <=> L glycinylglutamate [periplasm]
   Genes: PP_0883

12. L Glycinylglycine transport via diffusion  extracellular to periplasm
   Glycylglycine C4H8N2O3 [extracellular space] <=> Glycylglycine C4H8N2O3 [periplasm]
   Genes: PP_0883

13. L Glycinylmethionine transport via diffusion  extracellular to periplasm
   L Glycinylmethionine [extracellular space] <=> L Glycinylmethionine [periplasm]
   Genes: PP_0883

14. L GlyPhe transport via diffusion  extracellular to periplasm
   Glycylphenylalanine [extracellular space] <=> Glycylphenylalanine [periplasm]
   Genes: PP_0883

15. L Glycinylserine transport via diffusion  extracellular to periplasm
   L glycinylserine [extracellular space] <=> L glycinylserine [periplasm]
   Genes: PP_0883

16. Guanine transport via diffusion (extracellular to periplasm)
   Guanine [extracellular space] <=> Guanine [periplasm]
   Genes: PP_4291 or PP_4293

17. Hexadecanoate transport via facilitated irreversible diffusion (extracellular to periplasm)
   Hexadecanoate (n-C16:0) [extracellular space] => Hexadecanoate (n-C16:0) [periplasm]
   Genes: PP_1689

18. Hexadecenoate transport via facilitated irreversible diffusion (extracellular to periplasm)
   Hexadecenoate (n-C16:1) [extracellular space] => Hexadecenoate (n-C16:1) [periplasm]
   Genes: PP_1689

19. L Histidinylglycine transport via diffusion  extracellular to periplasm
   L histidinylglycine [extracellular space] <=> L histidinylglycine [periplasm]
   Genes: PP_0883

20. L Histidinylhistidine transport via diffusion  extracellular to periplasm
   L histidinylhistidine [extracellular space] <=> L histidinylhistidine [periplasm]
   Genes: PP_0883

21. Heptanoate transport via diffusion  extracellular to periplasm
   Heptanoate [extracellular space] => Heptanoate [periplasm]
   Genes: PP_1689

22. Inosine transport via diffusion (extracellular to periplasm)
   Inosine [extracellular space] <=> Inosine [periplasm]
   Genes: PP_4291 or PP_4293

23. Leucylleucine transport via diffusion  extracellular to periplasm
   Leucylleucine [extracellular space] <=> Leucylleucine [periplasm]
   Genes: PP_0883

24. Linoleic acid  n C182  transport periplasm
   Linoleic acid (all cis C18:2) n-6 [extracellular space] => Linoleic acid (all cis C18:2) n-6 [periplasm]
   Genes: PP_1689

25. Nonanoate transport via diffusion  extracellular to periplasm
   Nonanoate C9H17O2 [extracellular space] => Nonanoate C9H17O2 [periplasm]
   Genes: PP_1689

26. Octadecanoate transport via facilitated irreversible diffusion (extracellular to periplasm)
   Octadecanoate (n-C18:0) [extracellular space] => Octadecanoate (n-C18:0) [periplasm]
   Genes: PP_1689

27. Octadecenoate (n-C18:1) transport via facilitated irreversible diffusion (extracellular to periplasm)
   Octadecenoate (n-C18:1) [extracellular space] => Octadecenoate (n-C18:1) [periplasm]
   Genes: PP_1689

28. 1  Phenyldecanoic acid transport via diffusion  extracellular to periplasm
   10 Phenyldecanoic acid [extracellular space] => 10 Phenyldecanoic acid [periplasm]
   Genes: PP_1689

29. 7 Phenylheptanoic acid transport via diffusion  extracellular to periplasm
   7 Phenylheptanoic acid [extracellular space] => 7 Phenylheptanoic acid [periplasm]
   Genes: PP_1689

30. 6 Phenylhexanoic transport via diffusion  extracellular to periplasm
   6 Phenylhexanoic acid [extracellular space] => 6 Phenylhexanoic acid [periplasm]
   Genes: PP_1689

31. Heme ton dependend transport system  extracellular to periplasm
   H+ [periplasm] + Protoheme C34H30FeN4O4 [extracellular space] => H+ [cytosol] + Protoheme C34H30FeN4O4 [periplasm]
   Genes: PP_1006 and PP_5306 and PP_5307 and PP_5308

32. 9 Phenylnonanoic acid transport via diffusion  extracellular to periplasm
   9 Phenylnonanoic acid [extracellular space] => 9 Phenylnonanoic acid [periplasm]
   Genes: PP_1689

33. 8 Phenyloctanoic acid transport via diffusion  extracellular to periplasm
   8 Phenyloctanoic acid [extracellular space] => 8 Phenyloctanoic acid [periplasm]
   Genes: PP_1689

34. 5 Phenylvaleric acid transport via diffusion  extracellular to periplasm
   5 phenylvaleric acid [extracellular space] => 5 phenylvaleric acid [periplasm]
   Genes: PP_1689

35. Diphosphate transporter  periplasm
   Diphosphate [extracellular space] <=> Diphosphate [periplasm]
   Genes: PP_0037

36. 6E  Octadec 6 enoic acid transport via facilitated irreversible diffusion  extracellular to periplasm
   Petroselaidic acid [extracellular space] => Petroselaidic acid [periplasm]
   Genes: PP_1689

37. Siroheme ton dependend transport system  extracellular to periplasm
   H+ [periplasm] + Siroheme C42H36FeN4O16 [extracellular space] => H+ [cytosol] + Siroheme C42H36FeN4O16 [periplasm]
   Genes: PP_1006 and PP_5306 and PP_5307 and PP_5308

38. Tetradecanoate transport via facilitated irreversible diffusion (extracellular to periplasm)
   Tetradecanoate (n-C14:0) [extracellular space] => Tetradecanoate (n-C14:0) [periplasm]
   Genes: PP_1689

39. Tetradecenoate transport via facilitated irreversible diffusion (extracellular to periplasm)
   Tetradecenoate (n-C14:1) [extracellular space] => Tetradecenoate (n-C14:1) [periplasm]
   Genes: PP_1689

40. Tetracycline transport via TolC system
   H+ [periplasm] + Tetracycline [periplasm] => H+ [cytosol] + Tetracycline [extracellular space]
   Genes: (PP_0958 and PP_0959 and PP_0960) or (PP_1384 and PP_1385 and PP_1386)

41. Uridine transport via diffusion (extracellular to periplasm)
   Uridine [extracellular space] <=> Uridine [periplasm]
   Genes: PP_4291 or PP_4293

42. Vacenic acid  transport via  extracellular to periplasm
   Vaccenic acid [extracellular space] => Vaccenic acid [periplasm]
   Genes: PP_1689

43. Vanillin transport via diffusion  extracellular to periplasm
   Vanillin [extracellular space] <=> Vanillin [periplasm]
   Genes: PP_3739

44. Vanillate transport via diffusion  extracellular to periplasm
   Vanillate [extracellular space] <=> Vanillate [periplasm]
   Genes: PP_1383 or PP_3739

45. 6 acetylthiohexanoic acid transport via diffusion  extracellular to periplasm
   6 acetylthiohexanoic acid [extracellular space] => 6 acetylthiohexanoic acid [periplasm]
   Genes: PP_1689

46. Adenosine transport via diffusion (extracellular to periplasm)
   Adenosine [extracellular space] <=> Adenosine [periplasm]
   Genes: PP_4291 or PP_4293

47. Adenosylcobalimin transport via ton system (extermal)
   Adenosylcobalamin [extracellular space] + H+ [periplasm] => Adenosylcobalamin [periplasm] + H+ [cytosol]
   Genes: PP_0525 and PP_5306 and PP_5307 and PP_5308

48. L Alaninylhistidine transport via diffusion  extracellular to periplasm
   L alaninylhistidine [extracellular space] <=> L alaninylhistidine [periplasm]
   Genes: PP_0883

49. L Alaninylleucine transport via diffusion  extracellular to periplasm
   L alaninylleucine [extracellular space] <=> L alaninylleucine [periplasm]
   Genes: PP_0883

50. L Alaninylthreonine transport via diffusion  extracellular to periplasm
   L alaninylthreonine [extracellular space] <=> L alaninylthreonine [periplasm]
   Genes: PP_0883

51. L Alaninyltryptophan transport via diffusion  extracellular to periplasm
   L alaninyltryptophan [extracellular space] <=> L alaninyltryptophan [periplasm]
   Genes: PP_0883

52. Beta alanyl L alanine transport via diffusion  extracellular to periplasm
   Beta alanylL alanine [extracellular space] <=> Beta alanylL alanine [periplasm]
   Genes: PP_0883

53. Beta alanyl beta alanine transport via diffusion  extracellular to periplasm
   Beta alanyl beta alanine [extracellular space] <=> Beta alanyl beta alanine [periplasm]
   Genes: PP_0883

54. Beta alanyl L glycine transport via diffusion  extracellular to periplasm
   Beta alanylL glycine [extracellular space] <=> Beta alanylL glycine [periplasm]
   Genes: PP_0883

55. L Histidinylglycine transport via diffusion  extracellular to periplasm
   Beta alanylL leucine [extracellular space] <=> Beta alanylL leucine [periplasm]
   Genes: PP_0883

56. Beta Alaninamide transport via diffusion  extracellular to periplasm
   Beta Alaninamide [extracellular space] <=> Beta Alaninamide [periplasm]
   Genes: PP_0883

57. Chloramphenicol transport via TolC system
   Chloramphenicol [periplasm] + H+ [periplasm] => Chloramphenicol [extracellular space] + H+ [cytosol]
   Genes: (PP_0958 and PP_0959 and PP_0960) or (PP_1384 and PP_1385 and PP_1386)

58. Fatty acid (dodecanoate) transport via facilitated irreversible diffusion (extracellular to periplasm)
   Dodecanoate (n-C12:0) [extracellular space] => Dodecanoate (n-C12:0) [periplasm]
   Genes: PP_1689

59. Protocatechuate outher membrane transport
   3,4-Dihydroxybenzoate [extracellular space] <=> 3,4-Dihydroxybenzoate [periplasm]
   Genes: PP_1382

60. 4-Hydroxybenzoate transport (extracellular)
   4-Hydroxybenzoate [extracellular space] <=> 4-Hydroxybenzoate [periplasm]
   Genes: PP_1383

Subsystem: Transport, Outer Membrane